A KEGG organism pathway
Organism: Escherichia sp. F1 (Prokaryotes > Bacteria > Enterobacteria > Escherichia)
Genes are placed on KEGG's reference pathway by orthology. The organism may not use every step.
Only part of this genome's gene assignments is listed here.

[Reactions]
3-Hydroxyanthranilate => Cinnavalininate. 2 3-Hydroxyanthranilate + 4 Oxygen <=> Cinnavalininate + 2 Superoxide + 2 Hydrogen peroxide + 2 H+ (R02670, EC 1.11.1.21, 1.11.1.6). Catalysed by catalase: katE (ACK8NJ_10565); catalase-peroxidase: katG (ACK8NJ_22585).
2-Oxoadipate => Glutaryl-CoA. 2-Oxoadipate + CoA + NAD+ <=> Glutaryl-CoA + CO2 + NADH + H+ (R01933, EC 1.2.1.-). Catalysed by dihydrolipoyl dehydrogenase: lpdA (ACK8NJ_19275); 2-oxoglutarate dehydrogenase E2 component (dihydrolipoamide succinyltransferase): odhB (ACK8NJ_16310).
Crotonoyl-CoA => (S)-3-Hydroxybutanoyl-CoA. (S)-3-Hydroxybutanoyl-CoA <=> Crotonoyl-CoA + H2O (R03026, EC 4.2.1.17). Catalysed by 3-hydroxyacyl-CoA dehydrogenase / enoyl-CoA hydratase / 3-hydroxybutyryl-CoA epimerase: fadJ (ACK8NJ_07065); 3-hydroxyacyl-CoA dehydrogenase / enoyl-CoA hydratase / 3-hydroxybutyryl-CoA epimerase / enoyl-CoA isomerase: fadB (ACK8NJ_23065).
(S)-3-Hydroxybutanoyl-CoA => Acetoacetyl-CoA. (S)-3-Hydroxybutanoyl-CoA + NAD+ <=> Acetoacetyl-CoA + NADH + H+ (R01975, EC 1.1.1.35). Catalysed by 3-hydroxyacyl-CoA dehydrogenase / enoyl-CoA hydratase / 3-hydroxybutyryl-CoA epimerase: fadJ; 3-hydroxyacyl-CoA dehydrogenase / enoyl-CoA hydratase / 3-hydroxybutyryl-CoA epimerase / enoyl-CoA isomerase: fadB.

This pathway is Tryptophan metabolism - Escherichia sp. F1.
KEGG pathway esf00380
Class: Metabolism > Amino acid metabolism
